Pathway: ABC transporters - Cereibacter sphaeroides ATCC 17029
KEGG pathway rsh02010
Organism: Cereibacter sphaeroides ATCC 17029 (Prokaryotes > Bacteria > Alphaproteobacteria > Cereibacter)
Projected from a reference pathway through KEGG orthologs, so not all of it need apply to this organism.
Class: Environmental Information Processing > Membrane transport

The ATP-binding cassette (ABC) transporters form one of the largest known protein families, and are widespread in bacteria, archaea, and eukaryotes. They couple ATP hydrolysis to active transport of a wide variety of substrates such as ions, sugars, lipids, sterols, peptides, proteins, and drugs. The structure of a prokaryotic ABC transporter usually consists of three components; typically two integral membrane proteins each having six transmembrane segments, two peripheral proteins that bind and hydrolyze ATP, and a periplasmic (or lipoprotein) substrate-binding protein. Many of the genes for the three components form operons as in fact observed in many bacterial and archaeal genomes. On the other hand, in a typical eukaryotic ABC transporter, the membrane spanning protein and the ATP-binding protein are fused, forming a multi-domain protein with the membrane-spanning domain (MSD) and the nucleotide-binding domain (NBD).

Interactions and regulation (reference wiring, genes placed by orthology):
  Sulfate/Thiosulfate is linked to the complex of Rsph17029_4182 [cysA]/Rsph17029_3431 [cysA] + Rsph17029_4181 [cysW]/Rsph17029_3434 [cysW] + Rsph17029_4180 [cysU]/Rsph17029_3433 [cysU] + Rsph17029_3432 [cysP] (relation type not given).
  Orthophosphate is linked to the complex of Rsph17029_1259 [pstB] + Rsph17029_1260 [pstA] + Rsph17029_1261 [pstC] + Rsph17029_1262 [pstS]/Rsph17029_2832 [pstS] (relation type not given).
  Capsular polysaccharide is linked to the complex of Rsph17029_4086 [kpsM] + Rsph17029_4084 [kpsT] + Rsph17029_4085 [kpsE] (relation type not given).
  Alkanesulfonate is linked to the complex of Rsph17029_3891 [ssuB] + Rsph17029_3890 [ssuC] + Rsph17029_3888 [ssuA] (relation type not given).
  4-Amino-5-hydroxymethyl-2-methylpyrimidine/N-Formyl-4-amino-5-aminomethyl-2-methylpyrimidine is linked to the complex of Rsph17029_2298 [thiZ] + Rsph17029_2297 [thiX] + Rsph17029_2299 [thiY] (relation type not given).
  Spermidine/Putrescine is linked to the complex of Rsph17029_1063 [potA]/Rsph17029_1644 [potA]/Rsph17029_3768 [potA] + Rsph17029_1646 [potB]/Rsph17029_1062 [potB]/Rsph17029_3766 [potB] + Rsph17029_1645 [potC]/Rsph17029_1061 [potC]/Rsph17029_3765 [potC] + Rsph17029_3767 [potD]/Rsph17029_0815 [potD]/Rsph17029_1060 [potD] (relation type not given).
  Thiamine is linked to the complex of Rsph17029_0060 [thiQ] + Rsph17029_0059 [thiP] + Rsph17029_0058 [thiB] (relation type not given).
  Fe3+ is linked to the complex of Rsph17029_1198 [afuC] + Rsph17029_1797 [afuB] + Rsph17029_1557 [afuA] (relation type not given).
  Molybdate is linked to the complex of Rsph17029_4171 [modC] + Rsph17029_4170 [modB] + Rsph17029_4169 [modA] (relation type not given).
  L-Amino acid is linked to the complex of Rsph17029_0396 [aapP]/Rsph17029_3584 [aapP] + Rsph17029_3585 [aapM]/Rsph17029_0395 [aapM] + Rsph17029_0394 [aapQ]/Rsph17029_3586 [aapQ] + Rsph17029_0393 [aapJ]/Rsph17029_3587 [aapJ] (relation type not given).
  Lipoprotein is linked to the complex of Rsph17029_2432 [lolD] + Rsph17029_2433 [lolC_E_F] (relation type not given).
  Lipopolysaccharide is linked to the complex of Rsph17029_2817 [lptB] + Rsph17029_1545 [lptG] + Rsph17029_1544 [lptF] (relation type not given).
  Heme is linked to the complex of Rsph17029_0447 [ccmA] + Rsph17029_0448 [ccmB] + Rsph17029_0449 [ccmC] (relation type not given).
  Maltose/Maltodextrin is linked to Rsph17029_1730 [malK]/Rsph17029_3412 [msmX] (relation type not given).
  Betaine/Choline/L-Proline is linked to the complex of Rsph17029_3785 [proV]/Rsph17029_0851 [proV] + Rsph17029_3786 [proW]/Rsph17029_0852 [proW] + Rsph17029_3787 [proX]/Rsph17029_0853 [proX] (relation type not given).
  Galactose oligosaccharide/Cyclomaltodextrin/Maltodextrin is linked to Rsph17029_1730 [malK]/Rsph17029_3412 [msmX] (relation type not given).
  L-Valine/L-Leucine/L-Isoleucine is linked to the complex of Rsph17029_3555 [livF] group (Rsph17029_3555 [livF], Rsph17029_0949 [livF], Rsph17029_1570 [livF], Rsph17029_2946 [livF], Rsph17029_4027 [livF]) + Rsph17029_1569 [livG] group (Rsph17029_1569 [livG], Rsph17029_3554 [livG], Rsph17029_4028 [livG], Rsph17029_2947 [livG], Rsph17029_0953 [livG]) + Rsph17029_0951 [livM] group (Rsph17029_0951 [livM], Rsph17029_1572 [livM], Rsph17029_2948 [livM], Rsph17029_3553 [livM], Rsph17029_4025 [livM]) + Rsph17029_1571 [livH] group (Rsph17029_1571 [livH], Rsph17029_3552 [livH], Rsph17029_4026 [livH], Rsph17029_2949 [livH], Rsph17029_0952 [livH]) + Rsph17029_1568 [livK] group (Rsph17029_1568 [livK], Rsph17029_3551 [livK], Rsph17029_4029 [livK], Rsph17029_2950 [livK], Rsph17029_0950 [livK]) (relation type not given).
  Melibiose/Raffinose/Isomaltotriose is linked to Rsph17029_3412 [msmX] (relation type not given).
  Mannitol/D-Sorbitol is linked to the complex of Rsph17029_1730 [malK]/Rsph17029_3412 [msmX] + Rsph17029_1729 [smoG] + Rsph17029_1728 [smoF] + Rsph17029_1727 [smoE] (relation type not given).
  D-Methionine is linked to the complex of Rsph17029_1766 [metN] + Rsph17029_1767 [metI] + Rsph17029_1768 [metQ] (relation type not given).
  Urea is linked to the complex of Rsph17029_1941 [urtE] + Rsph17029_1942 [urtD] + Rsph17029_1943 [urtC] + Rsph17029_1944 [urtB] + Rsph17029_1945 [urtA] (relation type not given).
  Sucrose/Maltose/alpha,alpha-Trehalose is linked to the complex of Rsph17029_1519 [aglE] + Rsph17029_1516 [aglK]/Rsph17029_3412 [msmX] + Rsph17029_1517 [aglG] + Rsph17029_1518 [aglF] (relation type not given).
  Oligopeptide is linked to the complex of Rsph17029_0129 [oppF] + Rsph17029_0130 [oppC] + Rsph17029_0131 [oppB] + Rsph17029_0132 [oppA] (relation type not given).
  Dipeptide/Heme/5-Aminolevulinate is linked to the complex of Rsph17029_3973 [dppF] + Rsph17029_3972 [dppD] + Rsph17029_3971 [dppC] + Rsph17029_3970 [dppB] + Rsph17029_3969 [dppA] (relation type not given).
  alpha,alpha-Trehalose/Maltose is linked to Rsph17029_1730 [malK] (relation type not given).
  Cellobiose is linked to Rsph17029_3412 [msmX] (relation type not given).
  alpha-1,5-L-Arabinobiose/alpha-1,5-L-Arabinotriose/alpha-1,5-L-Arabinotetraose is linked to Rsph17029_3412 [msmX] (relation type not given).
  Chitobiose is linked to Rsph17029_3412 [msmX] (relation type not given).
  Phospholipid is linked to the complex of Rsph17029_1488 [mlaF]/Rsph17029_1121 [mlaF] + Rsph17029_1489 [mlaE]/Rsph17029_1122 [mlaE] + Rsph17029_2549 [mlaC] + Rsph17029_1827 [mlaD]/Rsph17029_1487 [mlaD] (relation type not given).
  Coelichelin/Fe-enterobactin is linked to the complex of Rsph17029_3061 [fagD] + Rsph17029_3060 [fepD] + Rsph17029_3058 [fepC] + Rsph17029_3059 [fepG] (relation type not given).
  Fe(III)hydroxamate is linked to the complex of Rsph17029_0088 [fhuD]/Rsph17029_4122 [fhuD] + Rsph17029_0087 [fhuB]/Rsph17029_4123 [fhuB] + Rsph17029_0086 [fhuC]/Rsph17029_4124 [fhuC] (relation type not given).
  D-Glucose/D-Mannose is linked to Rsph17029_3412 [msmX] (relation type not given).
  Adenosine/Inosine/Uridine is linked to the complex of Rsph17029_0886 [bmpA]/Rsph17029_1989 [bmpA]/Rsph17029_3243 [bmpA] + Rsph17029_3242 [nupC]/Rsph17029_1986 [nupC]/Rsph17029_0883 [nupC] + Rsph17029_0885 [nupA]/Rsph17029_1988 [nupA]/Rsph17029_3240 [nupA] + Rsph17029_0884 [nupB]/Rsph17029_1987 [nupB]/Rsph17029_3241 [nupB] (relation type not given).
  Zinc cation is linked to the complex of Rsph17029_3594 [znuC]/Rsph17029_3251 [znuC] + Rsph17029_3593 [znuB]/Rsph17029_3250 [znuB] + Rsph17029_3595 [znuA]/Rsph17029_3847 [znuA]/Rsph17029_3253 [znuA] (relation type not given).
  Fe2+/Manganese is linked to the complex of Rsph17029_2564 [sitB] + Rsph17029_2566 [sitD] + Rsph17029_2565 [sitC] + Rsph17029_2563 [sitA] (relation type not given).
  D-Xylose is linked to the complex of Rsph17029_2840 [xylG]/Rsph17029_3437 [xylG] + Rsph17029_2841 [xylH]/Rsph17029_3438 [xylH] + Rsph17029_2842 [xylF]/Rsph17029_3436 [xylF] (relation type not given).
  AI-2/D-Ribose/D-Xylose is linked to the complex of Rsph17029_2907 [rbsA]/Rsph17029_1027 [rbsA]/Rsph17029_3423 [rbsA] + Rsph17029_2908 [rbsC] group (Rsph17029_2908 [rbsC], Rsph17029_1028 [rbsC], Rsph17029_1029 [rbsC], Rsph17029_3424 [rbsC]) + Rsph17029_2909 [rbsB]/Rsph17029_3422 [rbsB]/Rsph17029_1026 [rbsB] (relation type not given).
  Cobalt ion is linked to the complex of Rsph17029_3949 [cbiQ] + Rsph17029_3947 [cbiM] + Rsph17029_3950 [cbiO] (relation type not given).
  Nickel is linked to the complex of Rsph17029_3949 [cbiQ] + Rsph17029_3947 [cbiM] + Rsph17029_3950 [cbiO] + Rsph17029_3946 [cbiK] (relation type not given).
  Biotin is linked to the complex of Rsph17029_0846 [bioN] + Rsph17029_0847 [bioM] + Rsph17029_0575 [bioY]/Rsph17029_0845 [bioY] (relation type not given).
  D-Fructose is linked to the complex of Rsph17029_2648 [frcA] + Rsph17029_2649 [frcC] + Rsph17029_2650 [frcB] (relation type not given).
  AI-2 is linked to the complex of Rsph17029_3149 [lsrA] + Rsph17029_3147 [lsrD] + Rsph17029_3148 [lsrC] + Rsph17029_3146 [lsrB] (relation type not given).
  Biotin is linked to Rsph17029_0575 [bioY]/Rsph17029_0845 [bioY] (relation type not given).
  sn-Glycerol 3-phosphate is linked to the complex of Rsph17029_4019 [ugpC] + Rsph17029_4020 [ugpE] + Rsph17029_4021 [ugpA] + Rsph17029_4022 [ugpB] (relation type not given).
  Glycerol is linked to the complex of Rsph17029_1326 [glpS] + Rsph17029_1323 [glpQ] + Rsph17029_1324 [glpP] + Rsph17029_1321 [glpV] + Rsph17029_1325 [glpT] (relation type not given).

Genes:
  Rsph17029_3432: sulfate ABC transporter, periplasmic sulfate-binding protein [K02048]
  Rsph17029_4179: sulfate ABC transporter, periplasmic sulfate-binding protein [K23163]
  Rsph17029_4180: sulfate ABC transporter, inner membrane subunit CysT [K02046]
  Rsph17029_3433: sulfate ABC transporter, inner membrane subunit CysT [K02046]
  Rsph17029_4181: sulfate ABC transporter, inner membrane subunit CysW [K02047]
  Rsph17029_3434: sulfate ABC transporter, inner membrane subunit CysW [K02047]
  Rsph17029_4182: sulfate ABC transporter, ATPase subunit [K02045; EC 7.3.2.3]
  Rsph17029_3431: sulfate ABC transporter, ATPase subunit [K02045; EC 7.3.2.3]
  Rsph17029_3888: ABC nitrate/sulfonate/bicarbonate transporter family, periplasmic substrate-binding protein [K15553]
  Rsph17029_3890: binding-protein-dependent transport systems inner membrane component [K15554]
  Rsph17029_3891: ABC transporter related [K15555; EC 7.6.2.14]
  Rsph17029_2299: ABC transporter, substrate-binding protein [K15598]
  Rsph17029_2297: binding-protein-dependent transport systems inner membrane component [K15599]
  Rsph17029_2298: ABC transporter related [K15600]
  Rsph17029_4169: molybdenum ABC transporter, periplasmic molybdate-binding protein [K02020]
  Rsph17029_4170: molybdate ABC transporter, inner membrane subunit [K02018]
  Rsph17029_4171: molybdate ABC transporter, ATPase subunit [K02017; EC 7.3.2.5]
  Rsph17029_1557: extracellular solute-binding protein, family 1 [K02012]
  Rsph17029_1797: binding-protein-dependent transport systems inner membrane component [K02011]
  Rsph17029_1198: ABC transporter related [K02010; EC 7.2.2.7]
  Rsph17029_0058: ABC transporter, periplasmic binding protein, thiB subfamily [K02064]
  Rsph17029_0059: thiamin ABC transporter membrane component [K02063]
  Rsph17029_0060: ABC transporter related [K02062; EC 7.6.2.15]
  Rsph17029_3767: extracellular solute-binding protein, family 1 [K11069]
  Rsph17029_0815: ABC polyamine transporter, periplasmic substrate-binding protein [K11069]
  Rsph17029_1060: extracellular solute-binding protein, family 1 [K11069]
  Rsph17029_1645: binding-protein-dependent transport systems inner membrane component [K11070]
  Rsph17029_1061: binding-protein-dependent transport systems inner membrane component [K11070]
  Rsph17029_3765: binding-protein-dependent transport systems inner membrane component [K11070]
  Rsph17029_1646: binding-protein-dependent transport systems inner membrane component [K11071]
  Rsph17029_1062: binding-protein-dependent transport systems inner membrane component [K11071]
  Rsph17029_3766: binding-protein-dependent transport systems inner membrane component [K11071]
  Rsph17029_1063: spermidine/putrescine ABC transporter ATPase subunit [K11072; EC 7.6.2.11]
  Rsph17029_1644: spermidine/putrescine ABC transporter ATPase subunit [K11072; EC 7.6.2.11]
  Rsph17029_3768: spermidine/putrescine ABC transporter ATPase subunit [K11072; EC 7.6.2.11]
  Rsph17029_3787: Substrate-binding region of ABC-type glycine betaine transport system [K02002]
  Rsph17029_0853: Substrate-binding region of ABC-type glycine betaine transport system [K02002]
  Rsph17029_3786: binding-protein-dependent transport systems inner membrane component [K02001]
  Rsph17029_0852: binding-protein-dependent transport systems inner membrane component [K02001]
  Rsph17029_3785: ABC transporter related [K02000; EC 7.6.2.9]
  Rsph17029_0851: ABC transporter related [K02000; EC 7.6.2.9]
  Rsph17029_1730: ABC transporter related [K10111; EC 7.5.2.-]
  Rsph17029_3412: ABC transporter related [K10112; EC 7.5.2.-]
  Rsph17029_1727: extracellular solute-binding protein, family 1 [K10227]
  Rsph17029_1728: binding-protein-dependent transport systems inner membrane component [K10228]
  Rsph17029_1729: binding-protein-dependent transport systems inner membrane component [K10229]
  Rsph17029_1519: extracellular solute-binding protein, family 1 [K10232]
  Rsph17029_1518: binding-protein-dependent transport systems inner membrane component [K10233]
  Rsph17029_1517: binding-protein-dependent transport systems inner membrane component [K10234]
  Rsph17029_1516: ABC transporter related [K10235]
  Rsph17029_2549: toluene tolerance family protein [K07323]
  Rsph17029_1827: Mammalian cell entry related domain protein [K02067]
  Rsph17029_1487: Mammalian cell entry related domain protein [K02067]
  Rsph17029_1489: protein of unknown function DUF140 [K02066]
  Rsph17029_1122: protein of unknown function DUF140 [K02066]
  Rsph17029_1488: ABC transporter related [K02065]
  Rsph17029_1121: ABC transporter related [K02065]
  Rsph17029_0886: basic membrane lipoprotein [K07335]
  Rsph17029_1989: basic membrane lipoprotein [K07335]
  Rsph17029_3243: basic membrane lipoprotein [K07335]
  Rsph17029_0884: inner-membrane translocator [K23535]
  Rsph17029_1987: inner-membrane translocator [K23535]
  Rsph17029_3241: inner-membrane translocator [K23535]
  Rsph17029_3242: inner-membrane translocator [K23536]
  Rsph17029_1986: inner-membrane translocator [K23536]
  Rsph17029_0883: inner-membrane translocator [K23536]
  Rsph17029_0885: ABC transporter related [K23537]
  Rsph17029_1988: ABC transporter related [K23537]
  Rsph17029_3240: ABC transporter related [K23537]
  Rsph17029_2909: periplasmic binding protein/LacI transcriptional regulator [K10439]
  Rsph17029_3422: periplasmic binding protein/LacI transcriptional regulator [K10439]
  Rsph17029_1026: periplasmic binding protein/LacI transcriptional regulator [K10439]
  Rsph17029_2908: inner-membrane translocator [K10440]
  Rsph17029_1028: inner-membrane translocator [K10440]
  Rsph17029_1029: inner-membrane translocator [K10440]
  Rsph17029_3424: inner-membrane translocator [K10440]
  Rsph17029_2907: ABC transporter related [K10441; EC 7.5.2.7]
  Rsph17029_1027: ABC transporter related [K10441; EC 7.5.2.7]
  Rsph17029_3423: ABC transporter related [K10441; EC 7.5.2.7]
  Rsph17029_2842: D-xylose ABC transporter, periplasmic substrate-binding protein [K10543]
  Rsph17029_3436: periplasmic binding protein/LacI transcriptional regulator [K10543]
  Rsph17029_2841: inner-membrane translocator [K10544]
  Rsph17029_3438: inner-membrane translocator [K10544]
  Rsph17029_2840: ABC transporter related [K10545; EC 7.5.2.10]
  Rsph17029_3437: ABC transporter related [K10545; EC 7.5.2.10]
  Rsph17029_2650: periplasmic binding protein/LacI transcriptional regulator [K10552]
  Rsph17029_2649: inner-membrane translocator [K10553]
  Rsph17029_2648: ABC transporter related [K10554]
  Rsph17029_1321: extracellular solute-binding protein, family 1 [K17321]
  Rsph17029_1324: binding-protein-dependent transport systems inner membrane component [K17322]
  Rsph17029_1323: binding-protein-dependent transport systems inner membrane component [K17323]
  Rsph17029_1326: ABC transporter related [K17324]
  Rsph17029_1325: ABC transporter related [K17325]
  Rsph17029_4022: extracellular solute-binding protein, family 1 [K05813]
  Rsph17029_4021: binding-protein-dependent transport systems inner membrane component [K05814]
  Rsph17029_4020: binding-protein-dependent transport systems inner membrane component [K05815]
  Rsph17029_4019: ABC transporter related [K05816; EC 7.6.2.10]
  Rsph17029_1262: ABC phosphate transporter, periplasmic phosphate-binding protein [K02040]
  Rsph17029_2832: OmpA/MotB domain protein [K02040]
  Rsph17029_1261: phosphate ABC transporter, inner membrane subunit PstC [K02037]
  Rsph17029_1260: phosphate ABC transporter, inner membrane subunit PstA [K02038]
  Rsph17029_1259: phosphate ABC transporter, ATPase subunit [K02036; EC 7.3.2.1]
  Rsph17029_0393: cationic amino acid ABC transporter, periplasmic binding protein [K09969]
  Rsph17029_3587: extracellular solute-binding protein, family 3 [K09969]
  Rsph17029_0394: polar amino acid ABC transporter, inner membrane subunit [K09970]
  Rsph17029_3586: polar amino acid ABC transporter, inner membrane subunit [K09970]
  Rsph17029_3585: polar amino acid ABC transporter, inner membrane subunit [K09971]
  Rsph17029_0395: polar amino acid ABC transporter, inner membrane subunit [K09971]
  Rsph17029_0396: ABC transporter related [K09972; EC 7.4.2.1]
  Rsph17029_3584: ABC transporter related [K09972; EC 7.4.2.1]
  Rsph17029_1568: Extracellular ligand-binding receptor [K01999]
  Rsph17029_3551: Extracellular ligand-binding receptor [K01999]
  Rsph17029_4029: ABC branched-chain amino acid transporter, periplasmic binding protein [K01999]
  Rsph17029_2950: ABC branched chain amino acid family transporter, periplasmic substrate binding protein [K01999]
  Rsph17029_0950: ABC branched amino acid transporter family, periplasmic substrate-binding subunit [K01999]
  Rsph17029_1571: inner-membrane translocator [K01997]
  Rsph17029_3552: inner-membrane translocator [K01997]
  Rsph17029_4026: inner-membrane translocator [K01997]
  Rsph17029_2949: inner-membrane translocator [K01997]
  Rsph17029_0952: inner-membrane translocator [K01997]
  Rsph17029_0951: inner-membrane translocator [K01998]
  Rsph17029_1572: inner-membrane translocator [K01998]
  Rsph17029_2948: inner-membrane translocator [K01998]
  Rsph17029_3553: inner-membrane translocator [K01998]
  Rsph17029_4025: inner-membrane translocator [K01998]
  Rsph17029_1569: ABC transporter related [K01995]
  Rsph17029_3554: ABC transporter related [K01995]
  Rsph17029_4028: ABC transporter related [K01995]
  Rsph17029_2947: ABC transporter related [K01995]
  Rsph17029_0953: ABC transporter related [K01995]
  Rsph17029_3555: ABC transporter related [K01996]
  Rsph17029_0949: ABC transporter related [K01996]
  Rsph17029_1570: ABC transporter related [K01996]
  Rsph17029_2946: ABC transporter related [K01996]
  Rsph17029_4027: ABC transporter related [K01996]
  Rsph17029_1768: lipoprotein, YaeC family [K02073]
  Rsph17029_1767: binding-protein-dependent transport systems inner membrane component [K02072]
  Rsph17029_1766: ABC transporter related [K02071]
  Rsph17029_1945: ABC branched chain amino acid transporter, substrate binding protein [K11959]
  Rsph17029_1944: inner-membrane translocator [K11960]
  Rsph17029_1943: inner-membrane translocator [K11961]
  Rsph17029_1942: ABC transporter related [K11962]
  Rsph17029_1941: ABC transporter related [K11963]
  Rsph17029_0132: extracellular solute-binding protein, family 5 [K15580]
  Rsph17029_0131: binding-protein-dependent transport systems inner membrane component [K15581]
  Rsph17029_0130: binding-protein-dependent transport systems inner membrane component [K15582]
  Rsph17029_0129: ABC transporter related [K10823]
  Rsph17029_3969: extracellular solute-binding protein, family 5 [K12368]
  Rsph17029_3970: binding-protein-dependent transport systems inner membrane component [K12369]
  Rsph17029_3971: binding-protein-dependent transport systems inner membrane component [K12370]
  Rsph17029_3972: ABC transporter related [K12371]
  Rsph17029_3973: ABC transporter related [K12372]
  Rsph17029_2359: extracellular solute-binding protein, family 5 [K13893]
  Rsph17029_2358: binding-protein-dependent transport systems inner membrane component [K13894]
  Rsph17029_2357: binding-protein-dependent transport systems inner membrane component [K13895]
  Rsph17029_2356: ABC transporter related [K13896]
  Rsph17029_3061: periplasmic binding protein [K25286]
  Rsph17029_3060: transport system permease protein [K23186]
  Rsph17029_3059: transport system permease protein [K23187]
  Rsph17029_3058: ABC transporter related [K23188; EC 7.2.2.17, 7.2.2.-]
  Rsph17029_0088: periplasmic binding protein [K23227]
  Rsph17029_4122: periplasmic binding protein [K23227]
  Rsph17029_0087: transport system permease protein [K23228]
  Rsph17029_4123: transport system permease protein [K23228]
  Rsph17029_0086: ABC transporter related [K10829; EC 7.2.2.16]
  Rsph17029_4124: ABC transporter related [K10829; EC 7.2.2.16]
  Rsph17029_3595: periplasmic solute binding protein [K09815]
  Rsph17029_3847: conserved hypothetical protein [K09815]
  Rsph17029_3253: periplasmic solute binding protein [K09815]
  Rsph17029_3593: ABC-3 protein [K09816]
  Rsph17029_3250: ABC-3 protein [K09816]
  Rsph17029_3594: ABC transporter related [K09817; EC 7.2.2.20]
  Rsph17029_3251: ABC transporter related [K09817; EC 7.2.2.20]
  Rsph17029_2563: periplasmic solute binding protein [K11604]
  Rsph17029_2565: ABC-3 protein [K11605]
  Rsph17029_2566: ABC-3 protein [K11606]
  Rsph17029_2564: ABC transporter related [K11607]
  Rsph17029_3947: cobalamin (vitamin B12) biosynthesis CbiM protein [K02007]
  Rsph17029_3949: cobalt ABC transporter, inner membrane subunit CbiQ [K02008]
  Rsph17029_3950: ABC transporter related [K02006]
  Rsph17029_3946: ABC cobalt transporter, periplasmic binding protein CbiN [K10094]
  Rsph17029_3948: putative CbiL protein [K16915]
  Rsph17029_0575: BioY protein [K03523]
  Rsph17029_0845: BioY protein [K03523]
  Rsph17029_0846: cobalt transport protein [K16783]
  Rsph17029_0847: ABC transporter related [K16784; EC 7.6.2.-]
  Rsph17029_3146: ABC sugar transporter, periplasmic binding protein [K10555]
  Rsph17029_3148: inner-membrane translocator [K10556]
  Rsph17029_3147: inner-membrane translocator [K10557]
  Rsph17029_3149: ABC transporter related [K10558]
  Rsph17029_4085: capsule polysaccharide export protein-like [K10107]
  Rsph17029_4086: ABC-2 type transporter [K09688]
  Rsph17029_4084: ABC transporter related [K09689; EC 7.6.2.12]
  Rsph17029_2433: lipoprotein releasing system, transmembrane protein, LolC/E family [K09808]
  Rsph17029_2432: ABC transporter related [K09810; EC 7.6.2.-]
  Rsph17029_0449: heme exporter protein CcmC [K02195]
  Rsph17029_0448: heme exporter protein CcmB [K02194]
  Rsph17029_0447: heme exporter protein CcmA [K02193; EC 7.6.2.5]
  Rsph17029_1544: permease YjgP/YjgQ family protein [K07091]
  Rsph17029_1545: permease YjgP/YjgQ family protein [K11720]
  Rsph17029_2817: ABC transporter related [K06861; EC 7.5.2.5]
  Rsph17029_2388: protein of unknown function DUF214 [K09811]
  Rsph17029_2387: ABC transporter related [K09812]
  Rsph17029_1889: ABC transporter related [K11085; EC 7.5.2.6]
  Rsph17029_4070: ABC transporter related [K11004]
  Rsph17029_1353: ABC transporter related [K24821]
  Rsph17029_2865: ABC transporter related [K18893]
  Rsph17029_2551: type I secretion system ATPase [K12536]
  Rsph17029_2781: type I secretion system ATPase [K12536]
